Model Exported from COBRA Toolbox (emilpaulitz/PCM): MetaCyc:methylerythritol phosphate pathway I
Organism: an organism or community that the file does not name
6 reactions and 10 genes.

1. isopentenyl-diphosphate Delta3-Delta2-isomerase, EC 5.3.3.2
   [PR0101] Isopentenyl_diphosphate ⇌ Dimethylallyl_diphosphate  (chloroplast)
   Genes: lcl_NC_048264.1_prot_XP_034583526.1_3919 or lcl_NC_048265.1_prot_XP_034587550.1_2745

2. 1-deoxy-D-xylulose-5-phosphate_isomeroreductase, EC 1.1.1.267
   NADP+ + 2-C-Methyl-D-erythritol_4-phosphate ⇌ NADPH + H+, proton + 1-Deoxy-D-xylulose_5-phosphate  (chloroplast)
   Genes: LOC117856010
   KEGG R05688

3. 1-deoxy-D-xylulose-5-phosphate_synthase, EC 2.2.1.7
   Pyruvate + H+, proton + Glyceraldehyde 3-phosphate → CO2, carbon dioxide + 1-Deoxy-D-xylulose_5-phosphate  (chloroplast)
   Genes: LOC117842151 or LOC117849634 or lcl_NC_048265.1_prot_XP_034587142.1_2776
   KEGG R05636

4. 2-C-methyl-D-erythritol 4-phosphate cytidylyltransferase, EC 2.7.7.60
   Cytidine triphosphate + H+, proton + 2-C-Methyl-D-erythritol_4-phosphate ⇌ Diphosphate, Pyrophosphate + 4-Cytidine_5-diphospho-2-C-methyl-D-erythritol  (chloroplast)
   Genes: LOC117856941
   KEGG R05633

5. CDP-ME_kinase, EC 2.7.1.148
   Adenosine 5-triphosphate + 4-Cytidine_5-diphospho-2-C-methyl-D-erythritol → Adenosine 5-diphosphate + H+, proton + 2-Phospho-4-cytidine_5-diphospho-2-C-methyl-D-erythritol  (chloroplast)
   Genes: LOC117856452
   KEGG R05634

6. 2-Phospho-4-(cytidine 5'-diphospho)-2-C-methyl-D-erythritol CMP-lyase (cyclizing), EC 4.6.1.12
   2-Phospho-4-cytidine_5-diphospho-2-C-methyl-D-erythritol → Cytidine 5-monophosphate + 2-C-Methyl-D-erythritol 2 4-cyclodiphosphate  (chloroplast)
   Genes: LOC117866927 or lcl_NC_048263.1_prot_XP_034607121.1_3181

Genes: lcl_NC_048264.1_prot_XP_034583526.1_3919, lcl_NC_048265.1_prot_XP_034587550.1_2745, LOC117866927, lcl_NC_048263.1_prot_XP_034607121.1_3181, LOC117842151, LOC117849634, lcl_NC_048265.1_prot_XP_034587142.1_2776, LOC117856010, LOC117856941, LOC117856452